Leucine Degradation and HMG-CoA Metabolism in Photorhabdus laumondii subsp. laumondii TTO1
Subsystem of Photorhabdus_luminescens_subsp._laumondii_TTO1_SEED_model (yw595/SEED), a genome-scale metabolic model of Photorhabdus laumondii subsp. laumondii TTO1. It holds 4 reactions and 6 genes.

- 2-Oxoglutarate + L-Leucine <=> L-Glutamate + 4MOP in the cytosol. L-Leucine:2-oxoglutarate aminotransferase (EC 2.6.1.6), encoded by (peg.1360) or (peg.2898) or (peg.4468).
- TPP + H+ + 4MOP => CO2 + 3-Methyl-1-hydroxybutyl-TPP in the cytosol. rxn07432 (EC 1.2.4.4), encoded by (peg.1775) or (peg.2653).
- Lipoamide + 3-Methyl-1-hydroxybutyl-TPP <=> TPP + S-(3-Methylbutanoyl)-dihydrolipoamide-E in the cytosol. rxn07433 (EC 1.2.4.4), encoded by (peg.1775) or (peg.2653).
- Dihydrolipoamide + Isovaleryl-CoA <=> CoA + S-(3-Methylbutanoyl)-dihydrolipoamide-E in the cytosol. 3-methylbutanoyl-CoA:enzyme N6-(dihydrolipoyl)lysine (EC 2.3.1.168), encoded by peg.2654.